# Biosynthesis of cofactors - Staphylococcus aureus subsp. aureus MRSA252 (MRSA)
KEGG pathway sar01240
Organism: Staphylococcus aureus subsp. aureus MRSA252 (MRSA) (Prokaryotes > Bacteria > Bacilli > Staphylococcus)
Genes are placed on KEGG's reference pathway by orthology. The organism may not use every step.
Class: Pathway map

[Riboflavin biosynthesis, plants and bacteria, GTP => riboflavin/FMN/FAD (module M00125, complete in this genome)]
1. GTP => 2,5-Diamino-6-(5-phospho-D-ribosylamino)pyrimidin-4(3H)-one. GTP + 4 H2O <=> Formate + 2,5-Diamino-6-(5-phospho-D-ribosylamino)pyrimidin-4(3H)-one + 2 Orthophosphate (R00425, EC 3.5.4.25). Catalysed by 3,4-dihydroxy 2-butanone 4-phosphate synthase / GTP cyclohydrolase II: ribA (SAR1851).
2. 2,5-Diamino-6-(5-phospho-D-ribosylamino)pyrimidin-4(3H)-one => 5-Amino-6-(5'-phosphoribosylamino)uracil. 2,5-Diamino-6-(5-phospho-D-ribosylamino)pyrimidin-4(3H)-one + H2O <=> 5-Amino-6-(5'-phosphoribosylamino)uracil + Ammonia (R03459, EC 3.5.4.26). Catalysed by diaminohydroxyphosphoribosylaminopyrimidine deaminase / 5-amino-6-(5-phosphoribosylamino)uracil reductase: ribD (SAR1853).
3. 5-Amino-6-(5'-phosphoribosylamino)uracil => 5-Amino-6-(5'-phospho-D-ribitylamino)uracil. 5-Amino-6-(5'-phospho-D-ribitylamino)uracil + NADP+ <=> 5-Amino-6-(5'-phosphoribosylamino)uracil + NADPH + H+ (R03458, EC 1.1.1.193). Catalysed by diaminohydroxyphosphoribosylaminopyrimidine deaminase / 5-amino-6-(5-phosphoribosylamino)uracil reductase: ribD.
4. 5-Amino-6-(5'-phospho-D-ribitylamino)uracil => 5-Amino-6-(1-D-ribitylamino)uracil. 5-Amino-6-(5'-phospho-D-ribitylamino)uracil + H2O <=> 5-Amino-6-(1-D-ribitylamino)uracil + Orthophosphate (R07280, EC 3.1.3.104). Catalysed by 5-amino-6-(5-phospho-D-ribitylamino)uracil phosphatase: SAR0934.
5. New starting compound: D-Ribulose 5-phosphate => L-3,4-Dihydroxybutan-2-one 4-phosphate. D-Ribulose 5-phosphate <=> L-3,4-Dihydroxybutan-2-one 4-phosphate + Formate (R07281, EC 4.1.99.12). Catalysed by 3,4-dihydroxy 2-butanone 4-phosphate synthase / GTP cyclohydrolase II: ribA.
6. 5-Amino-6-(1-D-ribitylamino)uracil + L-3,4-Dihydroxybutan-2-one 4-phosphate => 6,7-Dimethyl-8-(D-ribityl)lumazine. 5-Amino-6-(1-D-ribitylamino)uracil + L-3,4-Dihydroxybutan-2-one 4-phosphate <=> 6,7-Dimethyl-8-(D-ribityl)lumazine + 2 H2O + Orthophosphate (R04457, EC 2.5.1.78). Catalysed by 6,7-dimethyl-8-ribityllumazine synthase: ribH (SAR1850).
7. 6,7-Dimethyl-8-(D-ribityl)lumazine => Riboflavin. 2 6,7-Dimethyl-8-(D-ribityl)lumazine <=> Riboflavin + 5-Amino-6-(1-D-ribitylamino)uracil (R00066, EC 2.5.1.9). Catalysed by riboflavin synthase: ribE (SAR1852).
8. Riboflavin => FMN. ATP + Riboflavin <=> ADP + FMN (R00549, EC 2.7.1.26). Catalysed by riboflavin kinase / FMN adenylyltransferase: SAR1248.
9. FMN => FAD. ATP + FMN <=> Diphosphate + FAD (R00161, EC 2.7.7.2). Catalysed by riboflavin kinase / FMN adenylyltransferase: SAR1248.

[Menaquinone biosynthesis, chorismate (+ polyprenyl-PP) => menaquinol (module M00116, complete in this genome)]
1. Chorismate <=> Isochorismate (R01717, EC 5.4.4.2). Catalysed by menaquinone-specific isochorismate synthase: SAR1016.
2. Isochorismate => 2-Succinyl-5-enolpyruvyl-6-hydroxy-3-cyclohexene-1-carboxylate. Isochorismate + 2-Oxoglutarate <=> 2-Succinyl-5-enolpyruvyl-6-hydroxy-3-cyclohexene-1-carboxylate + CO2 (R08165, EC 2.2.1.9). Catalysed by 2-succinyl-5-enolpyruvyl-6-hydroxy-3-cyclohexene-1-carboxylate synthase: SAR1017.
3. 2-Succinyl-5-enolpyruvyl-6-hydroxy-3-cyclohexene-1-carboxylate => (1R,6R)-6-Hydroxy-2-succinylcyclohexa-2,4-diene-1-carboxylate. 2-Succinyl-5-enolpyruvyl-6-hydroxy-3-cyclohexene-1-carboxylate <=> (1R,6R)-6-Hydroxy-2-succinylcyclohexa-2,4-diene-1-carboxylate + Pyruvate (R08166, EC 4.2.99.20). Catalysed by 2-succinyl-6-hydroxy-2,4-cyclohexadiene-1-carboxylate synthase: SAR1018.
4. (1R,6R)-6-Hydroxy-2-succinylcyclohexa-2,4-diene-1-carboxylate => 2-Succinylbenzoate. 2-Succinylbenzoate + H2O <=> (1R,6R)-6-Hydroxy-2-succinylcyclohexa-2,4-diene-1-carboxylate (R04031, EC 4.2.1.113). Catalysed by o-succinylbenzoate synthase: SAR1876.
5. 2-Succinylbenzoate => 2-Succinylbenzoyl-CoA. ATP + 2-Succinylbenzoate + CoA <=> AMP + Diphosphate + 2-Succinylbenzoyl-CoA (R04030, EC 6.2.1.26). Catalysed by o-succinylbenzoate---CoA ligase: SAR1877.
6. 2-Succinylbenzoyl-CoA => 1,4-Dihydroxy-2-naphthoyl-CoA. 2-Succinylbenzoyl-CoA <=> 1,4-Dihydroxy-2-naphthoyl-CoA + H2O (R07263, EC 4.1.3.36). Catalysed by naphthoate synthase: menB (SAR1019).
7. 1,4-Dihydroxy-2-naphthoyl-CoA => 1,4-Dihydroxy-2-naphthoate. 1,4-Dihydroxy-2-naphthoyl-CoA + H2O <=> 1,4-Dihydroxy-2-naphthoate + CoA (R07262, EC 3.1.2.28). Catalysed by 1,4-dihydroxy-2-naphthoyl-CoA hydrolase: SAR0906.
8. 1,4-Dihydroxy-2-naphthoate + all-trans-Polyprenyl diphosphate => Demethylmenaquinol. all-trans-Polyprenyl diphosphate + 1,4-Dihydroxy-2-naphthoate <=> Demethylmenaquinol + Diphosphate + CO2 (R10757, EC 2.5.1.74). Catalysed by 1,4-dihydroxy-2-naphthoate polyprenyltransferase: SAR1015.
9. Demethylmenaquinol => Menaquinol. Demethylmenaquinol + S-Adenosyl-L-methionine <=> Menaquinol + S-Adenosyl-L-homocysteine (R09736, EC 2.1.1.163). Catalysed by demethylmenaquinone methyltransferase / 2-methoxy-6-polyprenyl-1,4-benzoquinol methylase: menH (SAR1480).

[Heme biosynthesis, bacteria, glutamyl-tRNA => coproporphyrin III => heme (module M00926, complete in this genome)]
1. L-Glutamyl-tRNA(Glu) => (S)-4-Amino-5-oxopentanoate. L-Glutamyl-tRNA(Glu) + NADPH + H+ <=> (S)-4-Amino-5-oxopentanoate + tRNA(Glu) + NADP+ (R04109, EC 1.2.1.70). Catalysed by glutamyl-tRNA reductase: hemA (SAR1752).
2. (S)-4-Amino-5-oxopentanoate => 5-Aminolevulinate. 5-Aminolevulinate <=> (S)-4-Amino-5-oxopentanoate (R02272, EC 5.4.3.8). Catalysed by glutamate-1-semialdehyde 2,1-aminomutase: hemL (SAR1747), SAR1954.
3. 5-Aminolevulinate => Porphobilinogen. 2 5-Aminolevulinate <=> Porphobilinogen + 2 H2O (R00036, EC 4.2.1.24). Catalysed by porphobilinogen synthase: hemB (SAR1748).
4. Porphobilinogen => Hydroxymethylbilane. 4 Porphobilinogen + H2O <=> Hydroxymethylbilane + 4 Ammonia (R00084, EC 2.5.1.61). Catalysed by hydroxymethylbilane synthase: hemC (SAR1750).
5. Hydroxymethylbilane => Uroporphyrinogen III. Hydroxymethylbilane <=> Uroporphyrinogen III + H2O (R03165, EC 4.2.1.75). Catalysed by uroporphyrinogen-III synthase: hemD (SAR1749).
6. Uroporphyrinogen III => Coproporphyrinogen III. Uroporphyrinogen III <=> Coproporphyrinogen III + 4 CO2 (R03197, EC 4.1.1.37). Catalysed by uroporphyrinogen decarboxylase: hemE (SAR1925).
7. Coproporphyrinogen III => Coproporphyrin III. Coproporphyrinogen III + 3 Oxygen <=> Coproporphyrin III + 3 Hydrogen peroxide (R04178, EC 1.3.3.15). Catalysed by protoporphyrinogen/coproporphyrinogen III oxidase: hemY (SAR1923).
8. Coproporphyrin III => Fe-coproporphyrin III. Fe-coproporphyrin III + 2 H+ <=> Coproporphyrin III + Fe2+ (R11329, EC 4.99.1.9). Catalysed by protoporphyrin/coproporphyrin ferrochelatase: hemH (SAR1924).
9. Fe-coproporphyrin III => Heme. Fe-coproporphyrin III + 2 Hydrogen peroxide <=> Heme + 2 CO2 + 4 H2O (R11522, EC 1.3.98.5). Catalysed by hydrogen peroxide-dependent heme synthase: SAR0593.

[Pyrimidine ribonucleotide biosynthesis, UMP => UDP/UTP,CDP/CTP (module M00052, complete in this genome)]
1. UMP <=> UDP. ATP + UMP <=> ADP + UDP (R00158, EC 2.7.4.22). Catalysed by uridylate kinase: pyrH (SAR1234).
2. UDP <=> UTP. ATP + UDP <=> ADP + UTP (R00156, EC 2.7.4.6). Catalysed by nucleoside-diphosphate kinase: ndk (SAR1478).
3. UTP => CTP. ATP + UTP + Ammonia <=> ADP + Orthophosphate + CTP (R00571, EC 6.3.4.2). Catalysed by CTP synthase: pyrG (SAR2215). Alternatively: ATP + UTP + L-Glutamine + H2O <=> ADP + Orthophosphate + CTP + L-Glutamate (R00573, EC 6.3.4.2). Catalysed by CTP synthase: pyrG.
4. CTP <=> CDP. ATP + CDP <=> ADP + CTP (R00570, EC 2.7.4.6). Catalysed by nucleoside-diphosphate kinase: ndk.

[Pantothenate biosynthesis, valine/L-aspartate => pantothenate (module M00119, complete in this genome)]
1. L-Valine <=> 3-Methyl-2-oxobutanoic acid. L-Valine + 2-Oxoglutarate <=> 3-Methyl-2-oxobutanoic acid + L-Glutamate (R01214, EC 2.6.1.42). Catalysed by branched-chain amino acid aminotransferase: SAR0559.
2. 3-Methyl-2-oxobutanoic acid => 2-Dehydropantoate. 5,10-Methylenetetrahydrofolate + 3-Methyl-2-oxobutanoic acid + H2O <=> Tetrahydrofolate + 2-Dehydropantoate (R01226, EC 2.1.2.11). Catalysed by 3-methyl-2-oxobutanoate hydroxymethyltransferase: panB (SAR2677).
3. 2-Dehydropantoate => (R)-Pantoate. (R)-Pantoate + NADP+ <=> 2-Dehydropantoate + NADPH + H+ (R02472, EC 1.1.1.169). Catalysed by 2-dehydropantoate 2-reductase: SAR2533, SAR2678.
4. New starting compound: L-Aspartate => beta-Alanine. L-Aspartate <=> beta-Alanine + CO2 (R00489, EC 4.1.1.11). Catalysed by aspartate 1-decarboxylase: panD (SAR2675).
5. (R)-Pantoate + beta-Alanine => Pantothenate. ATP + (R)-Pantoate + beta-Alanine <=> AMP + Diphosphate + Pantothenate (R02473, EC 6.3.2.1). Catalysed by pantoate--beta-alanine ligase: panC (SAR2676).

[Coenzyme A biosynthesis, pantothenate => CoA (module M00120, complete in this genome)]
1. Pantothenate => D-4'-Phosphopantothenate. ATP + Pantothenate <=> ADP + D-4'-Phosphopantothenate (R03018, EC 2.7.1.33). Catalysed by type II pantothenate kinase: SAR2218.
2. D-4'-Phosphopantothenate => (R)-4'-Phosphopantothenoyl-L-cysteine. CTP + D-4'-Phosphopantothenate + L-Cysteine <=> CMP + Diphosphate + (R)-4'-Phosphopantothenoyl-L-cysteine (R04231, EC 6.3.2.5). Catalysed by phosphopantothenoylcysteine decarboxylase / phosphopantothenate---cysteine ligase: SAR1187.
3. (R)-4'-Phosphopantothenoyl-L-cysteine => Pantetheine 4'-phosphate. (R)-4'-Phosphopantothenoyl-L-cysteine <=> Pantetheine 4'-phosphate + CO2 (R03269, EC 4.1.1.36). Catalysed by phosphopantothenoylcysteine decarboxylase / phosphopantothenate---cysteine ligase: SAR1187.
4. Pantetheine 4'-phosphate => Dephospho-CoA. ATP + Pantetheine 4'-phosphate <=> Diphosphate + Dephospho-CoA (R03035, EC 2.7.7.3). Catalysed by pantetheine-phosphate adenylyltransferase: coaD (SAR1098).
5. Dephospho-CoA => CoA. ATP + Dephospho-CoA <=> ADP + CoA (R00130, EC 2.7.1.24). Catalysed by dephospho-CoA kinase: coaE (SAR1767).

[Biotin biosynthesis, pimeloyl-ACP/CoA => biotin (module M00123, complete in this genome)]
1. Pimeloyl-[acyl-carrier protein] => 8-Amino-7-oxononanoate. Pimeloyl-[acyl-carrier protein] + L-Alanine <=> 8-Amino-7-oxononanoate + Acyl-carrier protein + CO2 (R10124, EC 2.3.1.47). Catalysed by 8-amino-7-oxononanoate synthase: SAR2514.
2. New starting compound: Pimeloyl-CoA => 8-Amino-7-oxononanoate. Pimeloyl-CoA + L-Alanine <=> 8-Amino-7-oxononanoate + CoA + CO2 (R03210, EC 2.3.1.47). Catalysed by 8-amino-7-oxononanoate synthase: SAR2514.
3. 8-Amino-7-oxononanoate => 7,8-Diaminononanoate. S-Adenosyl-L-methionine + 8-Amino-7-oxononanoate <=> S-Adenosyl-4-methylthio-2-oxobutanoate + 7,8-Diaminononanoate (R03231, EC 2.6.1.62). Catalysed by adenosylmethionine---8-amino-7-oxononanoate aminotransferase: bioA (SAR2516).
4. 7,8-Diaminononanoate => Dethiobiotin. ATP + 7,8-Diaminononanoate + CO2 <=> ADP + Orthophosphate + Dethiobiotin (R03182, EC 6.3.3.3). Catalysed by dethiobiotin synthetase: SAR2517.
5. Dethiobiotin => Biotin. Dethiobiotin + Sulfur donor + 2 S-Adenosyl-L-methionine + 2 e- + 2 H+ <=> Biotin + 2 L-Methionine + 2 5'-Deoxyadenosine (R01078, EC 2.8.1.6). Catalysed by biotin synthase: bioB (SAR2515).

[Molybdenum cofactor biosynthesis, GTP => molybdenum cofactor (module M00880, complete in this genome)]
1. GTP => (8S)-3',8-Cyclo-7,8-dihydroguanosine 5'-triphosphate. GTP + S-Adenosyl-L-methionine + Reduced acceptor <=> (8S)-3',8-Cyclo-7,8-dihydroguanosine 5'-triphosphate + 5'-Deoxyadenosine + L-Methionine + Acceptor (R09394, EC 4.1.99.22). Catalysed by GTP 3',8-cyclase: moaA (SAR2352).
2. (8S)-3',8-Cyclo-7,8-dihydroguanosine 5'-triphosphate => Precursor Z. (8S)-3',8-Cyclo-7,8-dihydroguanosine 5'-triphosphate + H2O <=> Precursor Z + Diphosphate (R11372, EC 4.6.1.17). Catalysed by cyclic pyranopterin monophosphate synthase: moaC (SAR2358).
3. Precursor Z => Molybdopterin. Precursor Z + 2 Thiocarboxy-[sulfur-carrier protein] <=> Molybdopterin + 2 Sulfur-carrier protein (R09395, EC 2.8.1.12). Catalysed by molybdopterin synthase catalytic subunit: moaE (SAR2355).
4. Molybdopterin => Adenylated molybdopterin. ATP + Molybdopterin <=> Diphosphate + Adenylated molybdopterin (R09726, EC 2.7.7.75). Catalysed by molybdopterin adenylyltransferase: moaB (SAR2359).
5. Adenylated molybdopterin => Molybdoenzyme molybdenum cofactor. Adenylated molybdopterin + Molybdate <=> Molybdoenzyme molybdenum cofactor + AMP + H2O (R09735, EC 2.10.1.1). Catalysed by molybdopterin molybdotransferase: moeA (SAR2357).

[Adenine ribonucleotide biosynthesis, IMP => ADP,ATP (module M00049, complete in this genome)]
1. IMP => N6-(1,2-Dicarboxyethyl)-AMP. GTP + IMP + L-Aspartate <=> GDP + Orthophosphate + N6-(1,2-Dicarboxyethyl)-AMP (R01135, EC 6.3.4.4). Catalysed by adenylosuccinate synthase: purA (SAR0017).
2. N6-(1,2-Dicarboxyethyl)-AMP => AMP. N6-(1,2-Dicarboxyethyl)-AMP <=> Fumarate + AMP (R01083, EC 4.3.2.2). Catalysed by adenylosuccinate lyase: purB (SAR2000).
3. AMP => ADP. ATP + AMP <=> 2 ADP (R00127, EC 2.7.4.3). Catalysed by adenylate kinase: adk (SAR2314).
4. ADP => ATP. ATP + NDP <=> ADP + Nucleoside triphosphate (R00331, EC 2.7.4.6). Catalysed by nucleoside-diphosphate kinase: ndk.

[C1-unit interconversion, prokaryotes (module M00140, complete in this genome)]
1. Tetrahydrofolate => 5,10-Methylenetetrahydrofolate. 5,10-Methylenetetrahydrofolate + Glycine + H2O <=> Tetrahydrofolate + L-Serine (R00945, EC 2.1.2.1). Catalysed by glycine hydroxymethyltransferase: glyA (SAR2201).
2. 5,10-Methylenetetrahydrofolate <=> 5,10-Methenyltetrahydrofolate. 5,10-Methylenetetrahydrofolate + NADP+ <=> 5,10-Methenyltetrahydrofolate + NADPH (R01220, EC 1.5.1.5). Catalysed by methylenetetrahydrofolate dehydrogenase (NADP+) / methenyltetrahydrofolate cyclohydrolase: folD (SAR1037).
3. 5,10-Methenyltetrahydrofolate <=> 10-Formyltetrahydrofolate. 5,10-Methenyltetrahydrofolate + H2O <=> 10-Formyltetrahydrofolate + H+ (R01655, EC 3.5.4.9). Catalysed by methylenetetrahydrofolate dehydrogenase (NADP+) / methenyltetrahydrofolate cyclohydrolase: folD.
4. 10-Formyltetrahydrofolate => Tetrahydrofolate. Tetrahydrofolate + Formate + ATP <=> ADP + Orthophosphate + 10-Formyltetrahydrofolate (R00943, EC 6.3.4.3). Catalysed by formate--tetrahydrofolate ligase: fhs (SAR1810).

[Lipoic acid biosynthesis, animals and bacteria, octanoyl-ACP => dihydrolipoyl-H => dihydrolipoyl-E2 (module M00883, complete in this genome)]
1. Octanoyl-[acp] => [Glycine cleavage system H]-N6-octanoyl-L-lysine. Octanoyl-[acp] + Glycine cleavage system H <=> [Glycine cleavage system H]-N6-octanoyl-L-lysine + Acyl-carrier protein (R12428, EC 2.3.1.181). Catalysed by lipoyl(octanoyl) transferase: SAR1610.
2. [Glycine cleavage system H]-N6-octanoyl-L-lysine => Dihydrolipoylprotein. [Glycine cleavage system H]-N6-octanoyl-L-lysine + [Fe-S] cluster scaffold protein carrying a [4Fe-4S]2+ cluster + 2 S-Adenosyl-L-methionine + 2 Reduced [2Fe-2S] ferredoxin + 8 H+ <=> Dihydrolipoylprotein + [Fe-S] cluster scaffold protein + 2 Hydrogen sulfide + 4 Fe2+ + 2 L-Methionine + 2 5'-Deoxyadenosine + 2 Oxidized [2Fe-2S] ferredoxin (R12424, EC 2.8.1.8). Catalysed by lipoyl synthase: lipA (SAR0887).
3. Dihydrolipoylprotein => Enzyme N6-(dihydrolipoyl)lysine. Dihydrolipoylprotein + Lipoyl-carrier protein E2 <=> Glycine cleavage system H + Enzyme N6-(dihydrolipoyl)lysine (R12432, EC 2.3.1.204). Catalysed by lipoyl-[GcvH]:protein N-lipoyltransferase: SAR0595.

[Heme biosynthesis, plants and bacteria, glutamate => heme (module M00121, partly present)]
1. L-Glutamate => L-Glutamyl-tRNA(Glu). tRNA(Glu) + L-Glutamate + ATP <=> L-Glutamyl-tRNA(Glu) + Diphosphate + AMP (R05578, EC 6.1.1.24). Catalysed by nondiscriminating glutamyl-tRNA synthetase: gltX (SAR0531).
2. L-Glutamyl-tRNA(Glu) => (S)-4-Amino-5-oxopentanoate. Reaction R04109 (hemA), as in step 1 of module M00926.
3. (S)-4-Amino-5-oxopentanoate => 5-Aminolevulinate. Reaction R02272 (hemL, SAR1954), as in step 2 of module M00926.
4. 5-Aminolevulinate => Porphobilinogen. Reaction R00036 (hemB), as in step 3 of module M00926.
5. Porphobilinogen => Hydroxymethylbilane. Reaction R00084 (hemC), as in step 4 of module M00926.
6. Hydroxymethylbilane => Uroporphyrinogen III. Reaction R03165 (hemD), as in step 5 of module M00926.
7. Uroporphyrinogen III => Coproporphyrinogen III. Reaction R03197 (hemE), as in step 6 of module M00926.
8. Coproporphyrinogen III => Protoporphyrinogen IX. Reaction R03220 or R06895. No gene is listed for this step.
9. Protoporphyrinogen IX => Protoporphyrin. Protoporphyrinogen IX + 3 Oxygen <=> Protoporphyrin + 3 Hydrogen peroxide (R03222, EC 1.3.3.4). Catalysed by protoporphyrinogen/coproporphyrinogen III oxidase: hemY.
10. Protoporphyrin => Heme. Protoporphyrin + Fe2+ <=> Heme + 2 H+ (R00310, EC 4.98.1.1). Catalysed by protoporphyrin/coproporphyrin ferrochelatase: hemH.

[Pimeloyl-ACP biosynthesis, BioC-BioH pathway, malonyl-ACP => pimeloyl-ACP (module M00572, partly present)]
1. Malonyl-[acyl-carrier protein] => Malonyl-[acp] methyl ester. Reaction R09543. No gene is listed for this step.
2. Malonyl-[acp] methyl ester => 3-Ketoglutaryl-[acp] methyl ester. Malonyl-[acp] methyl ester + Malonyl-[acyl-carrier protein] <=> 3-Ketoglutaryl-[acp] methyl ester + CO2 + Acyl-carrier protein (R10115, EC 2.3.1.179). Catalysed by 3-oxoacyl-[acyl-carrier-protein] synthase II: fabF (SAR0947).
3. 3-Ketoglutaryl-[acp] methyl ester => 3-Hydroxyglutaryl-[acp] methyl ester. 3-Ketoglutaryl-[acp] methyl ester + NADPH + H+ <=> 3-Hydroxyglutaryl-[acp] methyl ester + NADP+ (R10116, EC 1.1.1.100). Catalysed by 3-oxoacyl-[acyl-carrier protein] reductase: fabG (SAR1207), SAR1256.
4. 3-Hydroxyglutaryl-[acp] methyl ester => Enoylglutaryl-[acp] methyl ester. 3-Hydroxyglutaryl-[acp] methyl ester <=> Enoylglutaryl-[acp] methyl ester + H2O (R10117, EC 4.2.1.59). Catalysed by 3-hydroxyacyl-[acyl-carrier-protein] dehydratase: fabZ (SAR2187).
5. Enoylglutaryl-[acp] methyl ester => Glutaryl-[acp] methyl ester. Enoylglutaryl-[acp] methyl ester + NADPH + H+ <=> Glutaryl-[acp] methyl ester + NADP+ (R10118, EC 1.3.1.10). Catalysed by enoyl-[acyl-carrier protein] reductase I: fabI (SAR0978).
6. Glutaryl-[acp] methyl ester => 3-Ketopimeloyl-[acp] methyl ester. Glutaryl-[acp] methyl ester + Malonyl-[acyl-carrier protein] <=> 3-Ketopimeloyl-[acp] methyl ester + CO2 + Acyl-carrier protein (R10119, EC 2.3.1.179). Catalysed by 3-oxoacyl-[acyl-carrier-protein] synthase II: fabF.
7. 3-Ketopimeloyl-[acp] methyl ester => 3-Hydroxypimeloyl-[acp] methyl ester. 3-Ketopimeloyl-[acp] methyl ester + NADPH + H+ <=> 3-Hydroxypimeloyl-[acp] methyl ester + NADP+ (R10120, EC 1.1.1.100). Catalysed by 3-oxoacyl-[acyl-carrier protein] reductase: fabG, SAR1256.
8. 3-Hydroxypimeloyl-[acp] methyl ester => Enoylpimeloyl-[acp] methyl ester. 3-Hydroxypimeloyl-[acp] methyl ester <=> Enoylpimeloyl-[acp] methyl ester + H2O (R10121, EC 4.2.1.59). Catalysed by 3-hydroxyacyl-[acyl-carrier-protein] dehydratase: fabZ.
9. Enoylpimeloyl-[acp] methyl ester => Pimeloyl-[acyl-carrier protein] methyl ester. Enoylpimeloyl-[acp] methyl ester + NADPH + H+ <=> Pimeloyl-[acyl-carrier protein] methyl ester + NADP+ (R10122, EC 1.3.1.10). Catalysed by enoyl-[acyl-carrier protein] reductase I: fabI.
10. Pimeloyl-[acyl-carrier protein] methyl ester => Pimeloyl-[acyl-carrier protein]. Reaction R09725. No gene is listed for this step.

[Siroheme biosynthesis, glutamyl-tRNA => siroheme (module M00846, partly present)]
1. L-Glutamyl-tRNA(Glu) => (S)-4-Amino-5-oxopentanoate. Reaction R04109 (hemA), as in step 1 of module M00926.
2. (S)-4-Amino-5-oxopentanoate => 5-Aminolevulinate. Reaction R02272 (hemL, SAR1954), as in step 2 of module M00926.
3. 5-Aminolevulinate => Porphobilinogen. Reaction R00036 (hemB), as in step 3 of module M00926.
4. Porphobilinogen => Hydroxymethylbilane. Reaction R00084 (hemC), as in step 4 of module M00926.
5. Hydroxymethylbilane => Uroporphyrinogen III. Reaction R03165 (hemD), as in step 5 of module M00926.
6. Uroporphyrinogen III => Precorrin 2. 2 S-Adenosyl-L-methionine + Uroporphyrinogen III <=> 2 S-Adenosyl-L-homocysteine + Precorrin 2 (R03194, EC 2.1.1.107). Catalysed by uroporphyrin-III C-methyltransferase: SAR2487.
7. Precorrin 2 => Sirohydrochlorin. Precorrin 2 + NAD+ <=> Sirohydrochlorin + NADH + H+ (R03947, EC 1.3.1.76). Catalysed by precorrin-2 dehydrogenase: SAR2697.
8. Sirohydrochlorin => Siroheme. Reaction R02864. No gene is listed for this step.

[Tetrahydrofolate biosynthesis, mediated by ribA and trpF, GTP => THF (module M00840, partly present)]
1. GTP => 2,5-Diamino-6-(5-phospho-D-ribosylamino)pyrimidin-4(3H)-one. Reaction R00425 (ribA), as in step 1 of module M00125.
2. 2,5-Diamino-6-(5-phospho-D-ribosylamino)pyrimidin-4(3H)-one => Dihydroneopterin phosphate. Reaction R11072. No gene is listed for this step.
3. Dihydroneopterin phosphate => 7,8-Dihydroneopterin. Reaction R04621. No gene is listed for this step.
4. 7,8-Dihydroneopterin => 6-(Hydroxymethyl)-7,8-dihydropterin. 7,8-Dihydroneopterin <=> Glycolaldehyde + 6-(Hydroxymethyl)-7,8-dihydropterin (R03504, EC 4.1.2.25). Catalysed by 7,8-dihydroneopterin aldolase/epimerase/oxygenase: folB (SAR0516).
5. 6-(Hydroxymethyl)-7,8-dihydropterin => 6-Hydroxymethyl-7,8-dihydropterin diphosphate. ATP + 6-(Hydroxymethyl)-7,8-dihydropterin <=> AMP + 6-Hydroxymethyl-7,8-dihydropterin diphosphate (R03503, EC 2.7.6.3). Catalysed by 2-amino-4-hydroxy-6-hydroxymethyldihydropteridine diphosphokinase: folK (SAR0517).
6. From the product of step 4: 6-(Hydroxymethyl)-7,8-dihydropterin => Dihydropteroate. 6-(Hydroxymethyl)-7,8-dihydropterin + 4-Aminobenzoate <=> Dihydropteroate + H2O (R03066, EC 2.5.1.15). Catalysed by dihydropteroate synthase: folP (SAR0515).
7. From the product of step 5: 6-Hydroxymethyl-7,8-dihydropterin diphosphate => Dihydropteroate. 6-Hydroxymethyl-7,8-dihydropterin diphosphate + 4-Aminobenzoate <=> Diphosphate + Dihydropteroate (R03067, EC 2.5.1.15). Catalysed by dihydropteroate synthase: folP.
8. Dihydropteroate => Dihydrofolate. ATP + Dihydropteroate + L-Glutamate <=> ADP + Orthophosphate + Dihydrofolate (R02237, EC 6.3.2.12, 6.3.2.17). Catalysed by dihydrofolate synthase / folylpolyglutamate synthase: folC (SAR1742).
9. Dihydrofolate <=> Tetrahydrofolate. Tetrahydrofolate + NAD+ <=> Dihydrofolate + NADH + H+ (R00936, EC 1.5.1.3). Catalysed by dihydrofolate reductase: dfrB (SAR1439). Alternatively: Tetrahydrofolate + NADP+ <=> Dihydrofolate + NADPH + H+ (R00939, EC 1.5.1.3). Catalysed by dihydrofolate reductase: dfrB.

[De novo pyrimidine biosynthesis, glutamine (+ PRPP) => UMP (module M00051, partly present)]
1. L-Glutamine => Carbamoyl phosphate. 2 ATP + L-Glutamine + HCO3- + H2O <=> 2 ADP + Orthophosphate + L-Glutamate + Carbamoyl phosphate (R00575, EC 6.3.5.5). Catalysed by carbamoyl-phosphate synthase large subunit: pyrAB (SAR1179); carbamoyl-phosphate synthase small subunit: pyrAA (SAR1178).
2. Carbamoyl phosphate => N-Carbamoyl-L-aspartate. Carbamoyl phosphate + L-Aspartate <=> Orthophosphate + N-Carbamoyl-L-aspartate (R01397, EC 2.1.3.2). Catalysed by aspartate carbamoyltransferase catalytic subunit: pyrB (SAR1176).
3. N-Carbamoyl-L-aspartate => (S)-Dihydroorotate. (S)-Dihydroorotate + H2O <=> N-Carbamoyl-L-aspartate (R01993, EC 3.5.2.3). Catalysed by dihydroorotase: pyrC (SAR1177).
4. (S)-Dihydroorotate => Orotate. (S)-Dihydroorotate + Fumarate <=> Orotate + Succinate (R01867, EC 1.3.98.1). Catalysed by dihydroorotate dehydrogenase (fumarate): SAR2669.
5. Orotate + 5-Phospho-alpha-D-ribose 1-diphosphate => Orotidine 5'-phosphate. Orotidine 5'-phosphate + Diphosphate <=> Orotate + 5-Phospho-alpha-D-ribose 1-diphosphate (R01870, EC 2.4.2.10). Catalysed by orotate phosphoribosyltransferase: pyrE (SAR1181).
6. Orotidine 5'-phosphate => UMP. Orotidine 5'-phosphate <=> UMP + CO2 (R00965, EC 4.1.1.23). Catalysed by orotidine-5'-phosphate decarboxylase: pyrF (SAR1180).

[Further reactions]
* Adenylyl-[sulfur-carrier protein] => Thiocarboxy-[sulfur-carrier protein]. [Enzyme]-S-sulfanylcysteine + Adenylyl-[sulfur-carrier protein] + Reduced acceptor <=> AMP + Thiocarboxy-[sulfur-carrier protein] + [Enzyme]-cysteine + Acceptor (R07461, EC 2.8.1.4). Catalysed by tRNA uracil 4-sulfurtransferase: thiI (SAR1793).
* 4-Amino-2-methyl-5-(phosphooxymethyl)pyrimidine => 4-Amino-5-hydroxymethyl-2-methylpyrimidine diphosphate. ATP + 4-Amino-2-methyl-5-(phosphooxymethyl)pyrimidine <=> ADP + 4-Amino-5-hydroxymethyl-2-methylpyrimidine diphosphate (R04509, EC 2.7.4.7). Catalysed by hydroxymethylpyrimidine/phosphomethylpyrimidine kinase: thiD (SAR2182).
* 4-Amino-5-hydroxymethyl-2-methylpyrimidine diphosphate + 2-(2-Carboxy-4-methylthiazol-5-yl)ethyl phosphate => Thiamin monophosphate. 4-Amino-5-hydroxymethyl-2-methylpyrimidine diphosphate + 2-(2-Carboxy-4-methylthiazol-5-yl)ethyl phosphate <=> Thiamin monophosphate + Diphosphate + CO2 (R10712, EC 2.5.1.3). Catalysed by thiamine-phosphate pyrophosphorylase: thiE (SAR2180).
* 2-Methoxy-6-all-trans-polyprenyl-1,4-benzoquinol => 5-Methoxy-2-methyl-3-(all-trans-polyprenyl)benzene-1,4-diol. S-Adenosyl-L-methionine + 2-Methoxy-6-all-trans-polyprenyl-1,4-benzoquinol <=> S-Adenosyl-L-homocysteine + 5-Methoxy-2-methyl-3-(all-trans-polyprenyl)benzene-1,4-diol (R09737, EC 2.1.1.201). Catalysed by demethylmenaquinone methyltransferase / 2-methoxy-6-polyprenyl-1,4-benzoquinol methylase: menH.
* Nicotinate D-ribonucleotide => Deamino-NAD+. ATP + Nicotinate D-ribonucleotide <=> Diphosphate + Deamino-NAD+ (R03005, EC 2.7.7.18). Catalysed by nicotinate-nucleotide adenylyltransferase: SAR1671.
* Deamino-NAD+ => NAD+. ATP + Deamino-NAD+ + Ammonia <=> AMP + Diphosphate + NAD+ (R00189, EC 6.3.1.5). Catalysed by NAD+ synthase: SAR2005.
* D-Fructose 6-phosphate => D-Mannose 6-phosphate. D-Mannose 6-phosphate <=> D-Fructose 6-phosphate (R00772, EC 5.3.1.8). Catalysed by mannose-6-phosphate isomerase: SAR2231, pmi (SAR2721).
* D-Glucose 1-phosphate => UDP-glucose. UTP + D-Glucose 1-phosphate <=> Diphosphate + UDP-glucose (R00289, EC 2.7.7.9). Catalysed by UTP--glucose-1-phosphate uridylyltransferase: gtaB (SAR2579).
* Thiamine => Thiamin diphosphate. ATP + Thiamine <=> AMP + Thiamin diphosphate (R00619, EC 2.7.6.2). Catalysed by thiamine pyrophosphokinase: SAR1199.
* Pimelate => Pimeloyl-CoA. ATP + Pimelate + CoA <=> AMP + Diphosphate + Pimeloyl-CoA (R03209, EC 6.2.1.14). Catalysed by 6-carboxyhexanoate--CoA ligase: SAR2513.
* 3-Aminopropanal => beta-Alanine. 3-Aminopropanal + NAD+ + H2O <=> beta-Alanine + NADH + H+ (R00904, EC 1.2.1.3). Catalysed by aldehyde dehydrogenase (NAD+): SAR0169, SAR2210.
* 8-Amino-7-(carboxyamino)nonanoate => Dethiobiotin. 8-Amino-7-(carboxyamino)nonanoate + ATP <=> Dethiobiotin + ADP + Orthophosphate (R12934, EC 6.3.3.3). Catalysed by dethiobiotin synthetase: SAR2517.
* [Lipoyl-carrier protein E2]-N6-octanoyl-L-lysine => Enzyme N6-(dihydrolipoyl)lysine. [Lipoyl-carrier protein E2]-N6-octanoyl-L-lysine + [Fe-S] cluster scaffold protein carrying a [4Fe-4S]2+ cluster + 2 S-Adenosyl-L-methionine + 2 Reduced [2Fe-2S] ferredoxin + 8 H+ <=> Enzyme N6-(dihydrolipoyl)lysine + [Fe-S] cluster scaffold protein + 2 Hydrogen sulfide + 4 Fe2+ + 2 L-Methionine + 2 5'-Deoxyadenosine + 2 Oxidized [2Fe-2S] ferredoxin (R12423, EC 2.8.1.8). Catalysed by lipoyl synthase: lipA.
* D-Ribose 5-phosphate + D-Glyceraldehyde 3-phosphate + L-Glutamine => Pyridoxal phosphate. D-Ribose 5-phosphate + D-Glyceraldehyde 3-phosphate + L-Glutamine <=> Pyridoxal phosphate + L-Glutamate + 3 H2O + Orthophosphate (R10089, EC 4.3.3.6). Catalysed by pyridoxal 5'-phosphate synthase pdxS subunit: SAR0522; pyridoxal 5'-phosphate synthase pdxT subunit: SAR0523.
* Chorismate => 4-Amino-4-deoxychorismate. Chorismate + L-Glutamine <=> 4-Amino-4-deoxychorismate + L-Glutamate (R01716, EC 2.6.1.85). Catalysed by para-aminobenzoate synthetase component II: SAR0766; para-aminobenzoate synthetase component I: SAR0767.
* 4-Amino-4-deoxychorismate => 4-Aminobenzoate. 4-Amino-4-deoxychorismate <=> 4-Aminobenzoate + Pyruvate (R05553, EC 4.1.3.38). Catalysed by 4-amino-4-deoxychorismate lyase: SAR0768.
* Heme => Heme O. Heme + H2O + trans,trans-Farnesyl diphosphate <=> Heme O + Diphosphate (R07411, EC 2.5.1.141). Catalysed by heme o synthase: ctaB (SAR1090).
* Heme O => Heme A. Heme O + H2O + 2 Acceptor <=> Heme A + 2 Reduced acceptor (R07412, EC 1.17.99.9). Catalysed by heme a synthase: ctaA (SAR1089).
* GTP => 7,8-Dihydroneopterin 3'-triphosphate. GTP + H2O <=> 7,8-Dihydroneopterin 3'-triphosphate + Formate (R00424, EC 3.5.4.16). Catalysed by GTP cyclohydrolase IB: SAR0570.
* 7,8-Dihydroneopterin 3'-triphosphate => 6-Pyruvoyltetrahydropterin. 7,8-Dihydroneopterin 3'-triphosphate <=> 6-Pyruvoyltetrahydropterin + Triphosphate (R04286, EC 4.2.3.12). Catalysed by 6-pyruvoyltetrahydropterin/6-carboxytetrahydropterin synthase: SAR0764.
* 4-Methyl-5-(2-phosphooxyethyl)thiazole + 4-Amino-5-hydroxymethyl-2-methylpyrimidine diphosphate => Thiamin monophosphate. 4-Amino-5-hydroxymethyl-2-methylpyrimidine diphosphate + 4-Methyl-5-(2-phosphooxyethyl)thiazole <=> Diphosphate + Thiamin monophosphate (R03223, EC 2.5.1.3). Catalysed by thiamine-phosphate pyrophosphorylase: thiE.
* NAD+ => NADP+. ATP + NAD+ <=> ADP + NADP+ (R00104, EC 2.7.1.23). Catalysed by NAD+ kinase: SAR0974.
* Dihydrofolate <=> Folate. Dihydrofolate + NAD+ <=> Folate + NADH + H+ (R02235, EC 1.5.1.3). Catalysed by dihydrofolate reductase: dfrB.
* Folate => Tetrahydrofolate. Tetrahydrofolate + 2 NAD+ <=> Folate + 2 NADH + 2 H+ (R00937, EC 1.5.1.3). Catalysed by dihydrofolate reductase: dfrB.
* Tetrahydrofolate <=> THF-L-glutamate. ATP + Tetrahydrofolate + L-Glutamate <=> ADP + Orthophosphate + THF-L-glutamate (R00942, EC 6.3.2.17). Catalysed by dihydrofolate synthase / folylpolyglutamate synthase: folC.
* Folate => Tetrahydrofolate. Tetrahydrofolate + 2 NADP+ <=> Folate + 2 NADPH + 2 H+ (R00940, EC 1.5.1.3). Catalysed by dihydrofolate reductase: dfrB.
* Dihydrofolate <=> Folate. Dihydrofolate + NADP+ <=> Folate + NADPH + H+ (R02236, EC 1.5.1.3). Catalysed by dihydrofolate reductase: dfrB.
* Thiamine => 5-(2-Hydroxyethyl)-4-methylthiazole + 4-Amino-5-hydroxymethyl-2-methylpyrimidine. Thiamine + H2O <=> 4-Amino-5-hydroxymethyl-2-methylpyrimidine + 5-(2-Hydroxyethyl)-4-methylthiazole + H+ (R02133, EC 3.5.99.2). Catalysed by thiaminase (transcriptional activator TenA): tenA (SAR2183).
* 4-Amino-5-hydroxymethyl-2-methylpyrimidine => 4-Amino-2-methyl-5-(phosphooxymethyl)pyrimidine. ATP + 4-Amino-5-hydroxymethyl-2-methylpyrimidine <=> ADP + 4-Amino-2-methyl-5-(phosphooxymethyl)pyrimidine (R03471, EC 2.7.1.49). Catalysed by hydroxymethylpyrimidine/phosphomethylpyrimidine kinase: thiD.
* 5-(2-Hydroxyethyl)-4-methylthiazole => 4-Methyl-5-(2-phosphooxyethyl)thiazole. ATP + 5-(2-Hydroxyethyl)-4-methylthiazole <=> ADP + 4-Methyl-5-(2-phosphooxyethyl)thiazole (R04448, EC 2.7.1.50). Catalysed by hydroxyethylthiazole kinase: thiM (SAR2181).
* Enzyme N6-(dihydrolipoyl)lysine <=> Enzyme N6-(lipoyl)lysine. Enzyme N6-(dihydrolipoyl)lysine + NAD+ <=> Enzyme N6-(lipoyl)lysine + NADH + H+ (R07618, EC 1.8.1.4). Catalysed by dihydrolipoyl dehydrogenase: pdhD (SAR1070), bfmBC (SAR1596).
* Pyridoxal <=> Pyridoxal phosphate. ATP + Pyridoxal <=> ADP + Pyridoxal phosphate (R00174, EC 2.7.1.35). Catalysed by pyridoxine kinase: SAR0585.
* L-Methionine => S-Adenosyl-L-methionine. Orthophosphate + Diphosphate + S-Adenosyl-L-methionine <=> ATP + L-Methionine + H2O (R00177, EC 2.5.1.6). Catalysed by S-adenosylmethionine synthetase: SAR1870.
* Nicotinate => Nicotinate D-ribonucleotide. Nicotinate D-ribonucleotide + Diphosphate + ADP + Orthophosphate <=> Nicotinate + 5-Phospho-alpha-D-ribose 1-diphosphate + ATP + H2O + H+ (R01724, EC 6.3.4.21). Catalysed by nicotinate phosphoribosyltransferase: SAR2006.
* Pyridoxine <=> Pyridoxine phosphate. ATP + Pyridoxine <=> ADP + Pyridoxine phosphate (R01909, EC 2.7.1.35). Catalysed by pyridoxine kinase: SAR0585.
* L-Cysteine => [Enzyme]-S-sulfanylcysteine. [Enzyme]-cysteine + L-Cysteine <=> [Enzyme]-S-sulfanylcysteine + L-Alanine (R07460, EC 2.8.1.7). Catalysed by cysteine desulfurase: SAR1702, SAR1794.
* Octanoic acid => [Lipoyl-carrier protein E2]-N6-octanoyl-L-lysine. ATP + Octanoic acid + Lipoyl-carrier protein E2 <=> [Lipoyl-carrier protein E2]-N6-octanoyl-L-lysine + AMP + Diphosphate (R12429, EC 6.3.1.20). Catalysed by lipoate---protein ligase: SAR0324, SAR0997.
* 7,8-Dihydrobiopterin => Tetrahydrobiopterin. Tetrahydrobiopterin + NADP+ <=> 7,8-Dihydrobiopterin + NADPH + H+ (R11765, EC 1.5.1.3). Catalysed by dihydrofolate reductase: dfrB.
* THF-polyglutamate <=> THF-polyglutamate. ATP + THF-polyglutamate(n) + L-Glutamate <=> ADP + Orthophosphate + THF-polyglutamate(n+1) (R04241, EC 6.3.2.17). Catalysed by dihydrofolate synthase / folylpolyglutamate synthase: folC.

[Modules complete in this genome]
* Riboflavin biosynthesis, plants and bacteria, GTP => riboflavin/FMN/FAD (M00125)
* Adenine ribonucleotide biosynthesis, IMP => ADP,ATP (M00049)
* Pyrimidine ribonucleotide biosynthesis, UMP => UDP/UTP,CDP/CTP (M00052)
* C1-unit interconversion, prokaryotes (M00140)
* Menaquinone biosynthesis, chorismate (+ polyprenyl-PP) => menaquinol (M00116)
* Pantothenate biosynthesis, valine/L-aspartate => pantothenate (M00119)
* Coenzyme A biosynthesis, pantothenate => CoA (M00120)
* Biotin biosynthesis, pimeloyl-ACP/CoA => biotin (M00123)
* Biotin biosynthesis, BioW pathway, pimelate => pimeloyl-CoA => biotin (M00577)
* Lipoic acid biosynthesis, animals and bacteria, octanoyl-ACP => dihydrolipoyl-H => dihydrolipoyl-E2 (M00883)
* Molybdenum cofactor biosynthesis, GTP => molybdenum cofactor (M00880)
* Heme biosynthesis, bacteria, glutamyl-tRNA => coproporphyrin III => heme (M00926)
* Pyridoxal phosphate biosynthesis, R5P + glyceraldehyde-3P + glutamine => pyridoxal-P (M00916)
